Pathway: Taurine and hypotaurine metabolism - Rhizobium leguminosarum bv. trifolii WSM1325
KEGG pathway rlg00430
Organism: Rhizobium leguminosarum bv. trifolii WSM1325 (Prokaryotes > Bacteria > Alphaproteobacteria > Rhizobium)
The steps and any description are KEGG's general ones. This genome's genes are matched to them by orthology.
Class: Metabolism > Metabolism of other amino acids

Reactions:
- Acetyl phosphate <=> Acetate. ATP + Acetate <=> ADP + Acetyl phosphate (R00315, EC 2.7.2.1). Catalysed by acetate kinase: Rleg_3470.
- L-Glutamate => 2-Oxoglutarate. L-Glutamate + NAD+ + H2O <=> 2-Oxoglutarate + Ammonia + NADH + H+ (R00243, EC 1.4.1.2). Catalysed by glutamate dehydrogenase: Rleg_4237.
- Taurine => 5-L-Glutamyl-taurine. (5-L-Glutamyl)-peptide + Taurine <=> Peptide + 5-L-Glutamyl-taurine (R01687, EC 2.3.2.2). Catalysed by gamma-glutamyltranspeptidase / glutathione hydrolase: Rleg_3580, Rleg_4106, Rleg_4692.
- L-Alanine <=> Pyruvate. L-Alanine + NAD+ + H2O <=> Pyruvate + Ammonia + NADH + H+ (R00396, EC 1.4.1.1). Catalysed by alanine dehydrogenase: Rleg_1610.
